allOutput (diCenzo-GC/Rhizobium_review_article): Cysteine and methionine metabolism
Organism: an organism or community that the file does not name
8 reactions and 9 genes.
The model file names no subsystems; reactions are grouped by the subsystem or pathway that their identifiers have in BiGG, VMH, KEGG or MetaCyc, so a group may be only a fragment of its pathway.

1. serine O-acetyltransferase (rxn00423), EC 2.3.1.30
   Acetyl-CoA + L-Serine => CoA + O-Acetyl-L-serine  (cytosol)
   Genes: smc02113
   Note: PROTEIN_ASSOCIATION:CysE;KEGG_RID:R00586;PROTEIN_CLASS:2.3.1.30;SUPPORT_LEVEL:Experimental;REFERENCES:This study

2. Cysteine synthase (rxn00649), EC 2.5.1.47, 2.5.1.65
   H2S + O-Acetyl-L-serine => Acetate + H+ + L-Cysteine  (cytosol)
   Genes: smc00421 or smc01174
   Note: PROTEIN_ASSOCIATION:(CysK1 or CysK2);KEGG_RID:R00897;PROTEIN_CLASS:2.5.1.47;SUPPORT_LEVEL:Predicted;REFERENCES:;Mutation of neither cysK1 or cysK2 appeared to result in cysteine auxotrophy in this TnSeq data, suggesting both have this activity (and possibly other genes)

3. Homoserine O-succinyltransferase (rxn01304), EC 2.3.1.46
   Succinyl-CoA + L-Homoserine => CoA + O-Succinyl-L-homoserine  (cytosol)
   Genes: smc03797
   Note: PROTEIN_ASSOCIATION:MetA;KEGG_RID:R01777;PROTEIN_CLASS:2.3.1.46;SUPPORT_LEVEL:Experimental;REFERENCES:This study

4. O-succinylhomoserine sulfhydrylase (rxn05957), EC 2.5.1.-, 2.5.1.48
   H2S + O-Succinyl-L-homoserine => Succinate + H+ + Homocysteine  (cytosol)
   Genes: smc02217
   Note: PROTEIN_ASSOCIATION:MetZ;KEGG_RID:R01288;PROTEIN_CLASS:2.5.1.48;SUPPORT_LEVEL:Experimental;REFERENCES:This study

5. B12-dependent methionine synthase (rxn00693), EC 2.1.1.13
   Homocysteine + 5-Methyltetrahydrofolate <=> L-Methionine + Tetrahydrofolate  (cytosol)
   Genes: smc03112
   Note: PROTEIN_ASSOCIATION:MetH;KEGG_RID:R00946;PROTEIN_CLASS:2.1.1.14;SUPPORT_LEVEL:Experimental;REFERENCES:Taga and Walker 2010; This study

6. N-Formyl-L-methionine amidohydrolase (rxn00455), EC 3.5.1.31
   H2O + N-Formyl-L-methionine <=> Formate + L-Methionine  (cytosol)
   Genes: smc01101
   Note: PROTEIN_ASSOCIATION:Def1;KEGG_RID:R00653;PROTEIN_CLASS:3.5.1.31;SUPPORT_LEVEL:Experimental;REFERENCES:This study

7. S-adenosylmethionine synthetase (rxn00126), EC 2.5.1.6
   H2O + ATP + L-Methionine => Phosphate + PPi + S-Adenosyl-L-methionine  (cytosol)
   Genes: smc01109
   Note: PROTEIN_ASSOCIATION:MetK;KEGG_RID:R00177;PROTEIN_CLASS:2.5.1.6;SUPPORT_LEVEL:Experimental;REFERENCES:This study

8. S-adenosyl-homocysteine hydrolase (rxn00141), EC 3.3.1.1
   H2O + S-Adenosyl-homocysteine <=> Homocysteine + Adenosine  (cytosol)
   Genes: smc02755
   Note: PROTEIN_ASSOCIATION:AhcY;KEGG_RID:R00192;PROTEIN_CLASS:3.3.1.1;SUPPORT_LEVEL:Experimental;REFERENCES:This study